. (ModelSEED/MicrobiomeNotebooks): Glycolysis / Gluconeogenesis
Organism: Bacteroides finegoldii DSM 17565
17 reactions and 23 genes.
The model file names no subsystems; reactions are grouped by the subsystem or pathway that their identifiers have in BiGG, VMH, KEGG or MetaCyc, so a group may be only a fragment of its pathway.

1. ATP:oxaloacetate carboxy-lyase (transphosphorylating;phosphoenolpyruvate-forming), EC 4.1.1.49
   ATP + Oxaloacetate => ADP + CO2 + Phosphoenolpyruvate  (cytosol)
   Genes: DLBDDB_05665

2. ATP:pyruvate 2-O-phosphotransferase, EC 2.7.1.40
   ADP + Phosphoenolpyruvate + H+ => ATP + Pyruvate  (cytosol)
   Genes: DLBDDB_05360

3. pyruvate:thiamin diphosphate acetaldehydetransferase (decarboxylating), EC 1.2.4.1, 2.2.1.6, 4.1.1.1
   Pyruvate + TPP + H+ => CO2 + 2-Hydroxyethyl-ThPP  (cytosol)
   Genes: DLBDDB_20760 or DLBDDB_20765

4. pyruvate:ferredoxin 2-oxidoreductase (CoA-acetylating), EC 1.2.7.-, 1.2.7.1
   CoA + Pyruvate + 2 Oxidizedferredoxin => CO2 + Acetyl-CoA + H+ + 2 Reducedferredoxin  (cytosol)
   Genes: DLBDDB_05500 or DLBDDB_17535 or DLBDDB_05495 or DLBDDB_17530 or DLBDDB_05500 or DLBDDB_17520

5. Acetate:CoA ligase (ADP-forming), EC 6.2.1.13
   ADP + Phosphate + Acetyl-CoA => ATP + CoA + Acetate  (cytosol)
   Genes: DLBDDB_05285

6. Acetate:CoA ligase (AMP-forming), EC 6.2.1.1
   ATP + CoA + Acetate => PPi + AMP + Acetyl-CoA + H+  (cytosol)
   Genes: DLBDDB_01035

7. 2-phospho-D-glycerate hydro-lyase (phosphoenolpyruvate-forming), EC 4.2.1.11
   2-Phospho-D-glycerate <=> H2O + Phosphoenolpyruvate  (cytosol)
   Genes: DLBDDB_18610

8. D-Glyceraldehyde-3-phosphate:NAD+ oxidoreductase(phosphorylating), EC 1.2.1.12, 1.2.1.59
   NAD + Phosphate + Glyceraldehyde3-phosphate <=> NADH + H+ + 1,3-Bisphospho-D-glycerate  (cytosol)
   Genes: DLBDDB_08890

9. ATP:3-phospho-D-glycerate 1-phosphotransferase, EC 2.7.2.3
   ATP + 3-Phosphoglycerate <=> ADP + 1,3-Bisphospho-D-glycerate  (cytosol)
   Genes: DLBDDB_19165

10. D-glyceraldehyde-3-phosphate aldose-ketose-isomerase, EC 5.3.1.1
   Glyceraldehyde3-phosphate <=> Glycerone-phosphate  (cytosol)
   Genes: DLBDDB_06955

11. 2-Phospho-D-glycerate 2,3-phosphomutase, EC 5.4.2.1, 5.4.2.11, 5.4.2.12
   2-Phospho-D-glycerate <=> 3-Phosphoglycerate  (cytosol)
   Genes: DLBDDB_08315 or DLBDDB_18755 or DLBDDB_08315 or DLBDDB_18755 or DLBDDB_02200

12. Ethanol:NAD+ oxidoreductase, EC 1.1.1.1, 1.1.1.71
   NAD + Ethanol <=> NADH + H+ + Acetaldehyde  (cytosol)
   Genes: DLBDDB_11835

13. Acetaldehyde:NADP+ oxidoreductase, EC 1.2.1.3, 1.2.1.4, 1.2.1.5
   H2O + NADP + Acetaldehyde => NADPH + Acetate + 2 H+  (cytosol)
   Genes: DLBDDB_11835

14. alpha-D-Glucose 1-phosphate 1,6-phosphomutase, EC 5.4.2.2, 5.4.2.5
   D-glucose-6-phosphate => Glucose-1-phosphate  (cytosol)
   Genes: DLBDDB_10395

15. D-glucose 1-epimerase, EC 5.1.3.3
   D-Glucose <=> beta-D-Glucose  (cytosol)
   Genes: DLBDDB_15895 or DLBDDB_15930

16. ATP:alpha-D-glucose 6-phosphotransferase, EC 2.7.1.1, 2.7.1.2
   ATP + ALPHA-D-GLUCOSE <=> ADP + H+ + 6-O-phosphonato-alpha-D-glucopyranose  (cytosol)
   Genes: DLBDDB_06465

17. phosphoglucose mutase, EC 5.4.2.2
   6-O-phosphonato-alpha-D-glucopyranose => Glucose-1-phosphate  (cytosol)
   Genes: DLBDDB_10395